A KEGG organism pathway
Organism: Prosthecochloris sp. CIB 2401 (Prokaryotes > Bacteria > Chlorobiota > Prosthecochloris)
Genes are placed on KEGG's reference pathway by orthology. The organism may not use every step.

Reaction sequence 1
(1) UDP-glucose => UDP-glucuronate. UDP-glucose + H2O + 2 NAD+ <=> UDP-glucuronate + 2 NADH + 2 H+ (R00286, EC 1.1.1.22). Catalysed by UDPglucose 6-dehydrogenase: tuaD (Ptc2401_01064).
(2) UDP-glucuronate <=> UDP-D-galacturonate (R01385, EC 5.1.3.6). Catalysed by UDP-glucuronate 4-epimerase: Ptc2401_00689.

Further reactions
  D-Glucuronolactone <=> D-Glucarate. D-Glucuronolactone + NAD+ + 2 H2O <=> D-Glucarate + NADH + H+ (R02957, EC 1.2.1.3). Catalysed by aldehyde dehydrogenase (NAD+): alkH (Ptc2401_01993).
  2,5-Dioxopentanoate <=> 2-Oxoglutarate. 2,5-Dioxopentanoate + NADP+ + H2O <=> 2-Oxoglutarate + NADPH + H+ (R00264, EC 1.2.1.3). Catalysed by aldehyde dehydrogenase (NAD+): alkH.

This pathway is Ascorbate and aldarate metabolism - Prosthecochloris sp. CIB 2401.
KEGG pathway proc00053
Class: Metabolism > Carbohydrate metabolism

Modules complete in this genome
  UDP-GlcA/GalA biosynthesis, UDP-Glc => UDP-GlcA => UDP-GalA (M00999)
